# Chloroalkane and chloroalkene degradation - Streptococcus dysgalactiae subsp. equisimilis 167
KEGG pathway sdq00625
Organism: Streptococcus dysgalactiae subsp. equisimilis 167 (Prokaryotes > Bacteria > Bacilli > Streptococcus)
Projected from a reference pathway through KEGG orthologs, so not all of it need apply to this organism.
Class: Metabolism > Xenobiotics biodegradation and metabolism

[Reactions]
- trans-3-Chloro-2-propene-1-ol => trans-3-Chloroallyl aldehyde. trans-3-Chloro-2-propene-1-ol + NAD+ <=> trans-3-Chloroallyl aldehyde + NADH + H+ (R05233, EC 1.1.1.1). Catalysed by acetaldehyde dehydrogenase / alcohol dehydrogenase: SDSE167_2085, adh2 (SDSE167_0066); alcohol dehydrogenase, propanol-preferring: adhA (SDSE167_0067).
- cis-3-Chloro-2-propene-1-ol => cis-3-Chloroallyl aldehyde. cis-3-Chloro-2-propene-1-ol + NAD+ <=> cis-3-Chloroallyl aldehyde + NADH + H+ (R05234, EC 1.1.1.1). Catalysed by acetaldehyde dehydrogenase / alcohol dehydrogenase: SDSE167_2085, adh2; alcohol dehydrogenase, propanol-preferring: adhA.
